L_lactis_310 (DriesClose/Validation-PaRMMoSaHN): chorismate biosynthesis from 3-dehydroquinate
Organism: an organism or community that the file does not name
6 reactions and 5 genes.

1. ATP:shikimate 3-phosphotransferase (rxn01739_c0), EC 2.7.1.71
   ATP + Shikimate → H+ + ADP + 3-phosphoshikimate  (cytosol)
   Genes: MAHDIM_09915
   KEGG R02412; MetaNetX MNXR104379

2. Phosphoenolpyruvate:3-phosphoshikimate 5-O-(1-carboxyvinyl)-transferase (rxn02476_c0), EC 2.5.1.19
   Phosphoenolpyruvate + 3-phosphoshikimate ⇌ Phosphate + 5-O--1-Carboxyvinyl-3-phosphoshikimate  (cytosol)
   Genes: MAHDIM_09920
   KEGG R03460; MetaNetX MNXR103226

3. 5-O-(1-Carboxyvinyl)-3-phosphoshikimate phosphate-lyase (chorismate-forming) (rxn01255_c0), EC 4.2.3.5, 4.6.1.4
   5-O--1-Carboxyvinyl-3-phosphoshikimate → Phosphate + Chorismate  (cytosol)
   Genes: MAHDIM_09965
   KEGG R01714; MetaNetX MNXR96709

4. Shikimate:NADP+ 3-oxidoreductase (rxn01740_c0), EC 1.1.1.25
   NADP + Shikimate ⇌ H+ + NADPH + 3-Dehydroshikimate  (cytosol)
   Genes: MAHDIM_09990
   KEGG R02413; MetaNetX MNXR104378

5. Shikimate:NADP+ 5-oxidoreductase (rxn01741_c0), EC 1.1.1.25
   NADP + Shikimate ⇌ H+ + NADPH + 5-Dehydroshikimate  (cytosol)
   Genes: MAHDIM_09990

6. 3-Dehydroquinate hydro-lyase (rxn02213_c0), EC 4.2.1.10
   5-Dehydroquinate → H2O + 3-Dehydroshikimate  (cytosol)
   Genes: MAHDIM_09260
   KEGG R03084; MetaNetX MNXR97449